iJDZ836_SEED_model (Fxe/biomodels): genome-scale metabolic model of Neurospora crassa OR74A
File iJDZ836.sbml in the GitHub repository Fxe/biomodels.

The model has 1882 reactions, 1087 metabolites and 815 genes. Metabolites by compartment: cytosol_0 711, extracellular space 213, a0 78, m0 66, n0 11, v0 6, compartment p0 2.
The model file names no subsystems; reactions are grouped by the subsystem or pathway that their identifiers have in BiGG, VMH, KEGG or MetaCyc, so a group may be only a fragment of its pathway.

Subsystems (reactions, genes):
- Reactions with no subsystem: 1403, 656
- Transport: 404, 161
- Exchange and demand reactions: 75, 0

Biomass reaction CustomReaction: 0.46 POLYPEPTIDEbm + 0.01 Deoxynucleotidesbm + 0.06 Ribonucleotidesbm + 48 H2O + 0.35 Carbohydratesbm + 0.1082 Lipidsbm + FADH2 + 0.0084 SecondaryMetabolitesbm + 48 ATP + 0.00335 SPHINGOLIPIDSbm => FAD + 48 Phosphate + 48 ADP

Biomass reaction Biomass: 0.1116 Lipidsbm + FADH2 + 48 ATP + 0.01 Deoxynucleotidesbm + 0.46 POLYPEPTIDEbm + 0.06 Ribonucleotidesbm + 0.0084 Sterolsbm + 0.35 Carbohydratesbm + 48 H2O => Biomass + 48 ADP + 48 Phosphate + FAD